iFS670 (fjsaitua/RY-dFBA): Phospholipid Metabolism
Organism: Komagataella phaffii GS115
8 reactions and 5 genes.

1. phospholipase B phosphatidylinositol, yeast-specific extracellular
   H2O + 0.5 phosphatidyl-1D-myo-inositol, yeast-specific => H+ + 0.16654 Hexadecanoate (n-C16:0) + 0.05956 Hexadecenoate (n-C16:1) + 0.03292 octadecanoate (n-C18:0) + 0.33054 octadecenoate (n-C18:1) + 0.41044 octadecadienoate (n-C18:2) + 0.5 sn-Glycero-3-phospho-1-inositol  (extracellular)
   Genes: PAS_chr4_0153

2. phospholipase B phosphatidylcholine, yeast-specific
   H2O + 0.5 Phosphatidylcholine, yeast-specific => H+ + 0.16654 Hexadecanoate (n-C16:0) + 0.05956 Hexadecenoate (n-C16:1) + 0.03292 octadecanoate (n-C18:0) + 0.33054 octadecenoate (n-C18:1) + 0.41044 octadecadienoate (n-C18:2) + 0.5 sn-Glycero-3-phosphocholine  (cytoplasm)
   Genes: PAS_chr1-1_0009

3. phospholipase B phosphatidylcholine, yeast-specific extracellular
   H2O + 0.5 Phosphatidylcholine, yeast-specific => H+ + 0.16654 Hexadecanoate (n-C16:0) + 0.05956 Hexadecenoate (n-C16:1) + 0.03292 octadecanoate (n-C18:0) + 0.33054 octadecenoate (n-C18:1) + 0.41044 octadecadienoate (n-C18:2) + 0.5 sn-Glycero-3-phosphocholine  (extracellular)
   Genes: PAS_chr4_0153

4. phospholipase D, yeast-specific
   H2O + Phosphatidylcholine, yeast-specific => H+ + Phosphatidate, yeast-specific + Choline  (cytoplasm)
   Genes: PAS_chr3_0646

5. 5-diphosphoinositol-1,2,3,4,6-pentakisphosphate diphosphohydrolase, EC 3.6.1.52
   H2O + 5-Diphosphoinositol pentakisphosphate => H+ + Phosphate + myo-Inositol hexakisphosphate  (cytoplasm)
   Genes: PAS_chr3_0281

6. 5-diphosphoinositol-1,2,3,4,6-pentakisphosphate synthase, EC 2.7.4.21
   ATP + myo-Inositol hexakisphosphate => ADP + 5-Diphosphoinositol pentakisphosphate  (cytoplasm)
   Genes: PAS_chr1-4_0293

7. diphosphoinositol-1,3,4,6-tetrakisphosphate diphosphohydrolase
   H2O + Diphosphoinositol tetrakisphosphate => H+ + Phosphate + 1D-myo-Inositol 1,3,4,5,6-pentakisphosphate  (cytoplasm)
   Genes: PAS_chr3_0281

8. diphosphoinositol-1,3,4,6-tetrakisphosphate synthase
   ATP + 1D-myo-Inositol 1,3,4,5,6-pentakisphosphate => ADP + Diphosphoinositol tetrakisphosphate  (cytoplasm)
   Genes: PAS_chr1-4_0293

Genes: PAS_chr4_0153, PAS_chr1-1_0009, PAS_chr3_0646, PAS_chr3_0281, PAS_chr1-4_0293